Glyoxylate Metabolism in an organism or community that the file does not name
Subsystem of SRR9221912.asm1 (Gibbons-Lab/2021_microbiome_course_data), a genome-scale metabolic model of an organism or community that the file does not name. It holds 3 reactions and 3 genes.
The model file names no subsystems; reactions are grouped by the subsystem or pathway that their identifiers have in BiGG, VMH, KEGG or MetaCyc, so a group may be only a fragment of its pathway.

1. Dehydroglycine Hydratase (DHGLYH)
   Dehydroglycine + H2O + H+ → Glyoxylate + Ammonium  (cytosol)
   Genes: none (spontaneous)

2. Glycolate dehydrogenase (NAD) (GLYCLTDx), EC 1.1.1.26, 1.1.1.29, 1.1.1.79
   Glyoxylate + H+ + NADH → Glycolate + NAD+  (cytosol)
   Genes: k141_25_83 or k141_28_165 or k141_28_312
   Rhea 18229, 18230; KEGG R00717; MetaNetX MNXR100331

3. Glycolate dehydrogenase (NADP) (GLYCLTDy), EC 1.1.1.79
   Glyoxylate + H+ + NADPH → Glycolate + NADP+  (cytosol)
   Genes: k141_25_83 or k141_28_312
   Rhea 10992, 10993; KEGG R00465; MetaNetX MNXR100332